dTDP-4-O-demethyl-beta-L-noviose biosynthesis in an organism or community that the file does not name
Subsystem of output (mishakula-group/BioEMMA_article), a genome-scale metabolic model of an organism or community that the file does not name. It holds 3 reactions and 5 genes.

1. dTTP:alpha-D-glucose-1-phosphate thymidylyltransferase, EC 2.7.7.24
   Glucose-1-phosphate + TTP ⇌ PPi + dTDPglucose  (cytosol)
   Genes: BJKHBEAE_03064 or BJKHBEAE_03271

2. dTDPglucose 4,6-hydro-lyase, EC 4.2.1.46
   dTDPglucose → H2O + dTDP-4-oxo-6-deoxy-D-glucose  (cytosol)
   Genes: BJKHBEAE_03063 or BJKHBEAE_03273

3. dTDP-4-dehydro-6-deoxy-D-glucose 3,5-epimerase, EC 5.1.3.13
   dTDP-4-oxo-6-deoxy-D-glucose ⇌ dTDP-4-oxo-L-rhamnose  (cytosol)
   Genes: BJKHBEAE_03270